AGORA 1.03 Enterococcus caccae ATCC BAA-1240: Reactions with no subsystem
Organism: Enterococcus caccae ATCC BAA-1240
13 reactions and 25 genes.

1. ATP synthase (four protons for one ATP)
   ADP [cytosol] + 4 H+ [extracellular space] + phosphate [cytosol] => ATP [cytosol] + H2O [cytosol] + 3 H+ [cytosol]
   Genes: (1158612.3.peg.2175 and 1158612.3.peg.2176 and 1158612.3.peg.2177 and 1158612.3.peg.2178 and 1158612.3.peg.2179 and 1158612.3.peg.2180 and 1158612.3.peg.2181 and 1158612.3.peg.2182) or (1158612.3.peg.2844 and 1158612.3.peg.2845 and 1158612.3.peg.2846 and 1158612.3.peg.2847 and 1158612.3.peg.2848 and 1158612.3.peg.2849 and 1158612.3.peg.2850 and 1158612.3.peg.2851)

2. cytochrome oxidase bd (ubiquinol-8: 2 protons)
   2 H+ [cytosol] + 0.5 O2 [cytosol] + Ubiquinol-8 [cytosol] => H2O [cytosol] + 2 H+ [extracellular space] + Ubiquinone-8 [cytosol]
   Genes: 1158612.3.peg.1219 and 1158612.3.peg.1220

3. hydrogenase (ubiquinone-8: 2 protons)
   Hydrogen [cytosol] + 2 H+ [cytosol] + Ubiquinone-8 [cytosol] => 2 H+ [extracellular space] + Ubiquinol-8 [cytosol]
   Genes: unknown genes and g.30368.CDS.1311 and unknown genes

4. NADH dehydrogenase (ubiquinone-8 )
   H+ + NADH + Ubiquinone-8 => NAD+ + Ubiquinol-8  (cytosol)
   Genes: g.30368.CDS.2110 or g.30368.CDS.1446

5. NADH dehydrogenase (ubiquinone-8 & 3.5 protons), EC 1.6.5.3
   4.5 H+ [cytosol] + NADH [cytosol] + Ubiquinone-8 [cytosol] => 3.5 H+ [extracellular space] + NAD+ [cytosol] + Ubiquinol-8 [cytosol]
   Genes: g.30368.CDS.3054 or g.30368.CDS.270

6. NADH dehydrogenase (demethylmenaquinone-8 & 2.8 protons), EC 1.6.5.3
   2-Demethylmenaquinone 8 [cytosol] + 3.8 H+ [cytosol] + NADH [cytosol] => 2-Demethylmenaquinol 8 [cytosol] + 2.8 H+ [extracellular space] + NAD+ [cytosol]
   Genes: g.30368.CDS.3054 or g.30368.CDS.270

7. NADH dehydrogenase (demethylmenaquinone-8 & 0 protons)
   2-Demethylmenaquinone 8 + H+ + NADH => 2-Demethylmenaquinol 8 + NAD+  (cytosol)
   Genes: g.30368.CDS.1446 or g.30368.CDS.2110

8. nitrite Reductase (NADH), EC 1.7.1.15, 1.7.1.4
   5 H+ + 3 NADH + Nitrite => 2 H2O + 3 NAD+ + Ammonium  (cytosol)
   Genes: 1158612.3.peg.649 and 1158612.3.peg.650

9. Nitrite reductase (NADP), EC 1.7.1.4
   5 H+ + 3 NADPH + Nitrite => 2 H2O + 3 NADP+ + Ammonium  (cytosol)
   Genes: 1158612.3.peg.649 and 1158612.3.peg.650

10. cytochrome oxidase bd (menaquinol-8: 2 protons)
   2 H+ [cytosol] + Menaquinol 8 [cytosol] + 0.5 O2 [cytosol] => H2O [cytosol] + 2 H+ [extracellular space] + Menaquinone 8 [cytosol]
   Genes: 1158612.3.peg.1219 and 1158612.3.peg.1220

11. NADH dehydrogenase (menaquinone-8 & 0 protons)
   H+ + Menaquinone 8 + NADH => Menaquinol 8 + NAD+  (cytosol)
   Genes: g.30368.CDS.1446 or g.30368.CDS.2110

12. NADH dehydrogenase (menaquinone-8 & 2 protons), EC 1.6.5.3
   3 H+ [cytosol] + Menaquinone 8 [cytosol] + NADH [cytosol] => 2 H+ [extracellular space] + Menaquinol 8 [cytosol] + NAD+ [cytosol]
   Genes: g.30368.CDS.270 or g.30368.CDS.3054

13. biomass073
   0.0079397 10-Formyltetrahydrofolate + 0.0079397 2-Demethylmenaquinone 8 + 0.0079397 5-Methyltetrahydrofolate + 0.0079397 acyl carrier protein + 0.0018061 Peptidoglycan polymer (n subunits) + 0.0079397 Adenosylcobalamin + 0.0018061 Anteisoheptadecanoyllipoteichoic acid (n=24), linked, unsubstituted + 0.0018061 Anteisoheptadecanoyllipoteichoic acid (n=24), linked, N-acetyl-D-glucosamine + 0.0018061 Anteisoheptadecanoyllipoteichoic acid (n=24), linked, D-alanine substituted + 0.0018061 Anteisoheptadecanoyllipoteichoic acid (n=24), linked, glucose substituted + 0.26756 L-alanine + 0.0079397 S-Adenosyl-L-methionine + 0.1934 L-argininium(1+) + 0.14833 L-asparagine + 0.14833 L-aspartate(1-) + 41.2914 ATP + 0.0079397 calcium(2+) + 0.0079397 Chloride + 0.0085871 cardiolipin (tetraoctadecanoyl, n-C18:0) + 0.0085871 cardiolipin (14-methyl-hexadecanoyl, anteiso-C17) + 0.0085871 cardiolipin (15-methyl-hexadecanoyl, iso-C17) + 0.0079397 CoA + 0.0079397 Co2+ + 0.026124 CTP + 0.0079397 Cu2+ + 0.056954 L-cysteine + 0.017261 dATP + 0.0096166 dCTP + 0.0096166 dGTP + DNA replication + 0.017261 dTTP + 0.0079397 FAD + 0.0079397 Fe2+ + 0.0079397 Fe3+ + 0.26101 L-glutamine + 0.26101 L-glutamate(1-) + 0.40933 Glycine + 0.0018061 glycerol teichoic acid (n=45), linked, unsubstituted + 0.0018061 glycerol teichoic acid (n=45), linked, D-ala substituted + 0.0018061 glycerol teichoic acid (n=45), linked, glucose substituted + 0.0079397 Reduced glutathione + 0.042403 GTP + 41.257 H+ + 0.081948 L-histidine + 0.0018061 Isoheptadecanoyllipoteichoic acid (n=24), linked, unsubstituted + 0.0018061 Isoheptadecanoyllipoteichoic acid (n=24), linked, N-acetyl-D-glucosamine + 0.0018061 Isoheptadecanoyllipoteichoic acid (n=24), linked, D-alanine substituted + 0.0018061 Isoheptadecanoyllipoteichoic acid (n=24), linked, glucose substituted + 0.27043 L-isoleucine + 0.0079397 potassium + 0.34746 L-leucine + 0.3237 L-lysinium(1+) + 0.1135 L-methionine + 0.0079397 magnesium + 0.0079397 Mn2+ + 0.0079397 Menaquinone 8 + 0.0079397 NAD+ + 0.0079397 NADP+ + 0.0085871 phosphatidylethanolamine (dioctadecanoyl, n-C18:0) + 0.0085871 Phosphatidylethanolamine (14-methyl-hexadecanoyl, anteiso-C17) + 0.0085871 Phosphatidylethanolamine (15-methyl-hexadecanoyl, iso-C17) + 0.0085871 Phosphatidylglycerol (dioctadecanoyl, n-C18:0) + 0.0085871 Phosphatidylglycerol (14-methyl-hexadecanoyl, anteiso-C17) + 0.0085871 Phosphatidylglycerol (15-methyl-hexadecanoyl, iso-C17) + 0.17619 L-phenylalanine + 0.0079397 Protoheme + 0.16103 L-proline + Protein biosynthesis + 0.0079397 Putrescine + 0.0079397 Pyridoxal 5-phosphate + 0.0079397 Ubiquinone-8 + 0.0079397 Riboflavin + RNA transcription + 0.21675 L-serine + 0.0079397 Siroheme + 0.0079397 sulfate + 0.0079397 Spermidine + 0.0018061 Stearoyllipoteichoic acid (n=24), linked, unsubstituted + 0.0018061 Stearoyllipoteichoic acid (n=24), linked, N-acetyl-D-glucosamine + 0.0018061 Stearoyllipoteichoic acid (n=24), linked, D-alanine substituted + 0.0018061 Stearoyllipoteichoic acid (n=24), linked, glucose substituted + 0.0018061 minor teichoic acid (acetylgalactosamine glucose phosphate, n=30) + 0.0079397 5,6,7,8-Tetrahydrofolate + 0.0079397 Thiamine diphosphate + 0.18684 L-threonine + 0.054496 L-tryptophan + 0.11104 L-tyrosine + 0.0018061 Undecaprenyl diphosphate + 0.028225 UTP + 0.30772 L-valine + 0.0079397 Zinc => 0.0072242 Peptidoglycan polymer (n-1 subunits) + 41.257 ADP + 0.0079397 apoprotein + Produced biomass + 0.0079397 Cobinamide + 0.0079397 5,6-Dimethylbenzimidazole + 45.354 H2O + 41.2491 phosphate + 0.1849 Diphosphate  (cytosol)